Pentose phosphate pathway in Staphylococcus aureus (strain NCTC 8325)
Subsystem of Path2Models BMID000000141098, a genome-scale metabolic model of Staphylococcus aureus (strain NCTC 8325). It holds 22 reactions and 20 genes.
The model assigns no subsystems; reactions are grouped by the KEGG pathway of their KEGG reaction, so a group may be only a fragment of its pathway. Arrows are two-way because the pipeline did not curate directions.

reaction | equation | compartment | EC | gene rule | PMID
MNXR2184_i: D-fructose-1,6-bisphosphate D-glyceraldehyde-3-phosphate-lyase (glycerone-phosphate-forming) | D-fructofuranose 1,6-bisphosphate(4-) ⇌ D-glyceraldehyde 3-phosphate + glycerone phosphate | intracellular | 4.1.2.13 | SAOUHSC_02366 or SAOUHSC_02926 | -
MNXR1794_i: 2-deoxy-D-ribose-5-phosphate acetaldehyde-lyase (D-glyceraldehyde-3-phosphate-forming) | D-glyceraldehyde 3-phosphate + acetaldehyde ⇌ 2-deoxy-D-ribofuranose 5-phosphate(2-) | intracellular | 4.1.2.4 | SAOUHSC_00100 or SAOUHSC_02379 | -
MNXR34453_i: R02750 | H(+) + 2-deoxy-D-ribofuranose 5-phosphate(2-) + ADP ⇌ ATP + Deoxyribose | intracellular | 2.7.1.15 | SAOUHSC_00239 | -
MNXR4396_i: 2-deoxy-D-ribose 1-phosphate 1,5-phosphomutase | 2-deoxy-alpha-D-ribose 1-phosphate(2-) ⇌ 2-deoxy-D-ribofuranose 5-phosphate(2-) | intracellular | 5.4.2.7 | SAOUHSC_00101 | -
MNXR56324_i: Sedoheptulose-7-phosphate:D-glyceraldehyde-3-phosphate glycolaldehyde transferase | sedoheptulose 7-phosphate(2-) + D-glyceraldehyde 3-phosphate ⇌ D-xylulose 5-phosphate(2-) + D-ribose 5-phosphate | intracellular | 2.2.1.1 | SAOUHSC_01337 | -
MNXR55861_i: ATP:D-ribose-5-phosphate diphosphotransferase | H(+) + AMP + 5-phosphoribosyl diphosphate ⇌ ATP + D-ribose 5-phosphate | intracellular | 2.7.6.1 | SAOUHSC_00472 | -
MNXR55844_i: D-Ribose 1,5-phosphomutase | alpha-D-ribose 1-phosphate(2-) ⇌ D-ribose 5-phosphate | intracellular | 5.4.2.2, 5.4.2.7 | SAOUHSC_00101 or SAOUHSC_02793 | -
MNXR57089_i: ATP:D-ribose 5-phosphotransferase | H(+) + ADP + D-ribose 5-phosphate ⇌ ATP + beta-D-ribose | intracellular | 2.7.1.15 | SAOUHSC_00239 | -
MNXR55894_i: D-ribose-5-phosphate aldose-ketose-isomerase | D-ribulose 5-phosphate(2-) ⇌ D-ribose 5-phosphate | intracellular | 5.3.1.20, 5.3.1.6 | SAOUHSC_02612 | -
MNXR4653_i: D-Ribulose-5-phosphate 3-epimerase | D-xylulose 5-phosphate(2-) ⇌ D-ribulose 5-phosphate(2-) | intracellular | 5.1.3.1 | SAOUHSC_01189 | -
MNXR2793_i: 6-phospho-D-gluconate:NADP+ 2-oxidoreductase (decarboxylating) | CO(2) + D-ribulose 5-phosphate(2-) + NADPH ⇌ 6-phosphonatooxy-D-gluconate + NADP(+) | intracellular | 1.1.1.-, 1.1.1.44 | SAOUHSC_01605 | -
MNXR2794_i: ATP:D-Gluconate 6-phosphotransferase | H(+) + 6-phosphonatooxy-D-gluconate + ADP ⇌ ATP + D-gluconate | intracellular | 2.7.1.12 | SAOUHSC_02808 | -
MNXR2456_i: D-glucose-6-phosphate:NADP+ 1-oxidoreductase | H(+) + 6-O-phosphono-D-glucono-1,5-lactone + NADPH ⇌ NADP(+) + beta-D-glucose 6-phosphate(2-) | intracellular | 1.1.1.49 | SAOUHSC_01599 | -
MNXR6501_i: alpha-D-Glucose 6-phosphate ketol-isomerase | alpha-D-glucose 6-phosphate(2-) ⇌ beta-D-glucose 6-phosphate(2-) | intracellular | 5.1.3.15, 5.3.1.9 | pgi | -
MNXR5933_i: D-arabino-hex-3-ulose-6-phosphate formaldehyde-lyase (D-ribulose-5-phosphate-forming) | D-ribulose 5-phosphate(2-) + formaldehyde ⇌ D-arabino-hex-3-ulose 6-phosphate(2-) | intracellular | 4.1.2.-, 4.1.2.43 | SAOUHSC_00553 | -
MNXR36673_i: D-arabino-hex-3-ulose-6-phosphate isomerase | beta-D-fructofuranose 6-phosphate(2-) ⇌ D-arabino-hex-3-ulose 6-phosphate(2-) | intracellular | 5.3.1.27 | SAOUHSC_00554 | -
MNXR35646_i: D-Fructose 6-phosphate:D-glyceraldehyde-3-phosphate glycolaldehyde transferase | D-xylulose 5-phosphate(2-) + D-erythrose 4-phosphate(2-) ⇌ D-glyceraldehyde 3-phosphate + beta-D-fructofuranose 6-phosphate(2-) | intracellular | 2.2.1.1 | SAOUHSC_01337 | -
MNXR35645_i: sedoheptulose-7-phosphate:D-glyceraldehyde-3-phosphate glyceronetransferase | D-erythrose 4-phosphate(2-) + beta-D-fructofuranose 6-phosphate(2-) ⇌ sedoheptulose 7-phosphate(2-) + D-glyceraldehyde 3-phosphate | intracellular | 2.2.1.2 | SAOUHSC_01901 | -
MNXR39694_i: ATP:D-fructose-6-phosphate 1-phosphotransferase | H(+) + D-fructofuranose 1,6-bisphosphate(4-) + ADP ⇌ ATP + beta-D-fructofuranose 6-phosphate(2-) | intracellular | 2.7.1.11 | SAOUHSC_01807 or SAOUHSC_02822 | -
MNXR39683_i: D-Fructose-1,6-bisphosphate 1-phosphohydrolase | H2O + D-fructofuranose 1,6-bisphosphate(4-) ⇌ beta-D-fructofuranose 6-phosphate(2-) + phosphate | intracellular | 3.1.3.11 | SAOUHSC_02822 or SAOUHSC_01807 | -
MNXR35757_i: alpha-D-Glucose 6-phosphate ketol-isomerase | beta-D-fructofuranose 6-phosphate(2-) ⇌ alpha-D-glucose 6-phosphate(2-) | intracellular | 5.3.1.9 | pgi | -
MNXR39702_i: ADP:D-fructose-6-phosphate 1-phosphotransferase | H(+) + AMP + D-fructofuranose 1,6-bisphosphate(4-) ⇌ ADP + beta-D-fructofuranose 6-phosphate(2-) | intracellular | 2.7.1.146 | SAOUHSC_01807 or SAOUHSC_02822 | -

Genes: SAOUHSC_02366, SAOUHSC_02926, SAOUHSC_01807, SAOUHSC_02822, pgi, SAOUHSC_00239, SAOUHSC_00101, SAOUHSC_00100, SAOUHSC_02379, SAOUHSC_00472, SAOUHSC_02793, SAOUHSC_01337, SAOUHSC_02612, SAOUHSC_01189, SAOUHSC_01605, SAOUHSC_01599, SAOUHSC_02808, SAOUHSC_01901, SAOUHSC_00553, SAOUHSC_00554